Taurine and hypotaurine metabolism in Enterobacter cloacae subsp dissolvens SDM
Subsystem of AGORA2 Enterobacter cloacae subsp dissolvens SDM, a genome-scale metabolic model of Enterobacter cloacae subsp dissolvens SDM, version 2.01. It holds 3 reactions and 8 genes.

1. 3-Sulfoalanine Carboxy-Lyase (LCYSTCBOXL), EC 4.1.1.15, 4.1.1.29
   L-cysteate(1-) + H+ → CO2 + Taurine  (cytosol)
   Genes: speA
   Rhea 25224; KEGG R01682; MetaNetX MNXR101032

2. L-arginine:taurine amidinotransferase (TAUAT)
   L-arginine + Taurine ⇌ Ornithine + Taurocyamine  (cytosol)
   Genes: WP_014830597.1 or WP_014832846.1 or A3UG_RS22735 or A3UG_RS16780 or A3UG_RS07190 or A3UG_RS03470

3. Hypotaurine:NAD+ Oxidoreductase (r0381)
   H2O + Hypotaurine + NAD+ ⇌ H+ + NADH + Taurine  (cytosol)
   Genes: WP_014833643.1
   MetaNetX MNXR105333